Transport [c, lp] in Saccharomyces cerevisiae S288C
Subsystem of The Consensus Genome-Scale Metabolic Model of Yeast (hongzhonglu/digital_cell_course), a genome-scale metabolic model of Saccharomyces cerevisiae S288C. It holds 34 reactions.

- ergosterol [cytoplasm] <=> ergosterol [lipid particle]. ergosterol transport, no gene assigned.
- H+ [cytoplasm] <=> H+ [lipid particle]. H+ diffusion, no gene assigned.
- CoA [cytoplasm] <=> CoA [lipid particle]. coenzyme A: cytoplasm to LP, no gene assigned. PMID 22672422. MetaNetX ID curated (PR #220)
- palmitate [cytoplasm] <=> palmitate [lipid particle]. hexadecanoate (n-C16:0) transport, cytoplasm-lipid particle, no gene assigned.
- palmitoleate [cytoplasm] <=> palmitoleate [lipid particle]. hexadecenoate (n-C16:1) transport, cytoplasm-lipid particle, no gene assigned.
- stearate [cytoplasm] <=> stearate [lipid particle]. octadecanoate (n-C18:0) transport, cytoplasm-lipid particle, no gene assigned.
- oleate [cytoplasm] <=> oleate [lipid particle]. octadecenoate (n-C18:1) transport, cytoplasm-lipid particle, no gene assigned.
- lauroyl-CoA [cytoplasm] <=> lauroyl-CoA [lipid particle]. lauroyl-CoA transport, cytoplasm-lipid particle, no gene assigned.
- myristoyl-CoA [cytoplasm] <=> myristoyl-CoA [lipid particle]. myristoyl-CoA transport, cytoplasm-lipid particle, no gene assigned.
- palmitoyl-CoA [cytoplasm] <=> palmitoyl-CoA [lipid particle]. palmitoyl-CoA transport, cytoplasm-lipid particle, no gene assigned.
- palmitoleoyl-CoA(4-) [cytoplasm] <=> palmitoleoyl-CoA(4-) [lipid particle]. palmitoleoyl-CoA transport, cytoplasm-lipid particle, no gene assigned.
- stearoyl-CoA [cytoplasm] <=> stearoyl-CoA [lipid particle]. stearoyl-CoA transport, cytoplasm-lipid particle, no gene assigned.
- oleoyl-CoA [cytoplasm] <=> oleoyl-CoA [lipid particle]. oleoyl-CoA transport, cytoplasm-lipid particle, no gene assigned.
- glycerol 3-phosphate [cytoplasm] <=> glycerol 3-phosphate [lipid particle]. glycerol 3-phosphate transport, cytoplasm-lipid particle, no gene assigned.
- dihydroxyacetone phosphate [cytoplasm] <=> dihydroxyacetone phosphate [lipid particle]. dihydroxyacetone phosphate transport, cytoplasm-lipid particle, no gene assigned.
- NADPH [cytoplasm] <=> NADPH [lipid particle]. NADPH transport, cytoplasm-lipid particle, no gene assigned.
- NADP(+) [cytoplasm] <=> NADP(+) [lipid particle]. NADP(+) transport, cytoplasm-lipid particle, no gene assigned.
- ATP [cytoplasm] <=> ATP [lipid particle]. ATP transport, cytoplasm-lipid particle, no gene assigned.
- AMP [cytoplasm] <=> AMP [lipid particle]. AMP transport, cytoplasm-lipid particle, no gene assigned.
- diphosphate [cytoplasm] <=> diphosphate [lipid particle]. diphosphate transport, cytoplasm-lipid particle, no gene assigned.
- diglyceride (1-16:0, 2-16:1) [cytoplasm] <=> diglyceride (1-16:0, 2-16:1) [lipid particle]. diglyceride (1-16:0, 2-16:1) transport, cytoplasm-lipid particle, no gene assigned.
- diglyceride (1-16:1, 2-16:1) [cytoplasm] <=> diglyceride (1-16:1, 2-16:1) [lipid particle]. diglyceride (1-16:1, 2-16:1) transport, cytoplasm-lipid particle, no gene assigned.
- diglyceride (1-18:0, 2-16:1) [cytoplasm] <=> diglyceride (1-18:0, 2-16:1) [lipid particle]. diglyceride (1-18:0, 2-16:1) transport, cytoplasm-lipid particle, no gene assigned.
- diglyceride (1-18:1, 2-16:1) [cytoplasm] <=> diglyceride (1-18:1, 2-16:1) [lipid particle]. diglyceride (1-18:1, 2-16:1) transport, cytoplasm-lipid particle, no gene assigned.
- diglyceride (1-16:0, 2-18:1) [cytoplasm] <=> diglyceride (1-16:0, 2-18:1) [lipid particle]. diglyceride (1-16:0, 2-18:1) transport, cytoplasm-lipid particle, no gene assigned.
- diglyceride (1-16:1, 2-18:1) [cytoplasm] <=> diglyceride (1-16:1, 2-18:1) [lipid particle]. diglyceride (1-16:1, 2-18:1) transport, cytoplasm-lipid particle, no gene assigned.
- diglyceride (1-18:0, 2-18:1) [cytoplasm] <=> diglyceride (1-18:0, 2-18:1) [lipid particle]. diglyceride (1-18:0, 2-18:1) transport, cytoplasm-lipid particle, no gene assigned.
- diglyceride (1-18:1, 2-18:1) [cytoplasm] <=> diglyceride (1-18:1, 2-18:1) [lipid particle]. diglyceride (1-18:1, 2-18:1) transport, cytoplasm-lipid particle, no gene assigned.
- H2O [cytoplasm] <=> H2O [lipid particle]. H2O transport, cytoplasm-lipid particle, no gene assigned.
- glycerol [lipid particle] <=> glycerol [cytoplasm]. glycerol transport, lipid particle-cytoplasm, no gene assigned.
- docosanoyl-CoA [lipid particle] <=> docosanoyl-CoA [cytoplasm]. docosanoyl-CoA transport, lipid particle-cytoplasm, no gene assigned.
- tetracosanoyl-CoA [lipid particle] <=> tetracosanoyl-CoA [cytoplasm]. tetracosanoyl-CoA transport, lipid particle-cytoplasm, no gene assigned.
- hexacosanoyl-CoA [lipid particle] <=> hexacosanoyl-CoA [cytoplasm]. hexacosanoyl-CoA transport, lipid particle-cytoplasm, no gene assigned.
- farnesyl diphosphate [cytoplasm] <=> farnesyl diphosphate [lipid particle]. farnesyl diphosphate transport, no gene assigned. added after Gapfilling (PR #185); seed:rxn13290; unknown transporter